lupulone and humulone biosynthesis in an organism or community that the file does not name
Subsystem of bin1 (pavan-kumar-s/community_modelling), a genome-scale metabolic model of an organism or community that the file does not name. It holds 3 reactions and 1 gene.

reaction | equation | compartment | EC | gene rule | PMID
Acetate:CoA ligase (AMP-forming) | ATP + CoA + Acetate → PPi + H+ + AMP + Acetyl-CoA | cytosol | 6.2.1.1 | NODE_7_82028_80073 | -
ATP:acetate adenylyltransferase | ATP + Acetate → PPi + Acetyl adenylate | cytosol | 6.2.1.1 | NODE_7_82028_80073 | -
acetyl adenylate:CoA acetyltransferase | CoA + Acetyl adenylate → H+ + AMP + Acetyl-CoA | cytosol | 6.2.1.1 | NODE_7_82028_80073 | -